A KEGG organism pathway
Organism: Colletotrichum higginsianum (Eukaryotes > Fungi > Ascomycetes > Sordariomycetes)
Derived from the reference map by orthology, which does not show that the pathway is active here.
Only part of this genome's gene assignments is listed here. (part 5 of 11)

## Reaction sequence 70
Step 4: D-Ribulose 5-phosphate <=> D-Xylulose 5-phosphate. Reaction R01529 (CH63R_11804), as in step 4 of reaction sequence 28.
Step 5: From the product of step 3: D-Ribulose 5-phosphate <=> D-Ribose 5-phosphate. Reaction R01056 (CH63R_04907, CH63R_12166), as in step 5 of reaction sequence 28.
Step 6: D-Ribose 5-phosphate + D-Xylulose 5-phosphate <=> Sedoheptulose 7-phosphate + D-Glyceraldehyde 3-phosphate. Reaction R01641 (CH63R_08742), as in step 3 of reaction sequence 28.
Step 7: Sedoheptulose 7-phosphate + D-Glyceraldehyde 3-phosphate <=> D-Erythrose 4-phosphate + D-Fructose 6-phosphate. Reaction R08575 (CH63R_07092, CH63R_07184), as in step 2 of reaction sequence 28.
Step 8: D-Erythrose 4-phosphate + D-Xylulose 5-phosphate <=> D-Fructose 6-phosphate + D-Glyceraldehyde 3-phosphate. Reaction R01067 (CH63R_08742), as in step 1 of reaction sequence 28.
Step 9: D-Fructose 6-phosphate <=> alpha-D-Glucose 6-phosphate. Reaction R13199 (CH63R_13524), as in step 2 of reaction sequence 8.
Step 10: alpha-D-Glucose 6-phosphate <=> beta-D-Glucose 6-phosphate (R02739, EC 5.1.3.15, 5.3.1.9). Catalysed by glucose-6-phosphate 1-epimerase: CH63R_06008; glucose-6-phosphate isomerase: CH63R_13524.

## Reaction sequence 71 (genes listed for only part of it)
Step 1: L-Glutamate <=> L-Glutamyl-tRNA(Glu). tRNA(Glu) + L-Glutamate + ATP <=> L-Glutamyl-tRNA(Glu) + Diphosphate + AMP (R05578, EC 6.1.1.17). Catalysed by glutamyl-tRNA synthetase: CH63R_01985, CH63R_03658.
Step 2: L-Glutamyl-tRNA(Glu) <=> (S)-4-Amino-5-oxopentanoate. Reaction R04109.
Step 3: (S)-4-Amino-5-oxopentanoate <=> 5-Aminolevulinate. 5-Aminolevulinate <=> (S)-4-Amino-5-oxopentanoate (R02272, EC 5.4.3.8). Catalysed by glutamate-1-semialdehyde 2,1-aminomutase: CH63R_04884.
Step 4: 5-Aminolevulinate <=> Porphobilinogen. Reaction R00036 (CH63R_09303), as in step 2 of reaction sequence 14.
Step 5: Porphobilinogen <=> Hydroxymethylbilane. Reaction R00084 (CH63R_04112), as in step 3 of reaction sequence 14.
Step 6: Hydroxymethylbilane <=> Uroporphyrinogen III. Reaction R03165 (CH63R_01148), as in step 4 of reaction sequence 14.
Step 7: Uroporphyrinogen III <=> Coproporphyrinogen III. Reaction R03197 (CH63R_01014), as in step 5 of reaction sequence 14.
Step 8: Coproporphyrinogen III <=> Protoporphyrinogen IX. Reaction R03220 (CH63R_12706), as in step 6 of reaction sequence 14.
Step 9: Protoporphyrinogen IX <=> Protoporphyrin. Reaction R03222 (CH63R_00485), as in step 7 of reaction sequence 14.
Step 10: Protoporphyrin <=> Heme. Reaction R00310 (CH63R_04858), as in step 8 of reaction sequence 14.

## Reaction sequence 72 (genes listed for only part of it)
Step 1: 1-Phosphatidyl-D-myo-inositol <=> (GlcNAc)1 (Ino-P)1. UDP-N-acetyl-D-glucosamine + 1-Phosphatidyl-D-myo-inositol <=> UDP + G00143 (R05916, EC 2.4.1.198). Catalysed by phosphatidylinositol N-acetylglucosaminyltransferase subunit A: CH63R_10443; phosphatidylinositol N-acetylglucosaminyltransferase subunit H: CH63R_10153; phosphatidylinositol N-acetylglucosaminyltransferase subunit C: CH63R_07448; phosphatidylinositol N-acetylglucosaminyltransferase subunit Q: CH63R_01344; phosphatidylinositol N-acetylglucosaminyltransferase subunit P: CH63R_05770; dolichol phosphate-mannose biosynthesis regulatory protein: CH63R_02901.
Step 2: (GlcNAc)1 (Ino-P)1 <=> (GlcN)1 (Ino-P)1. G00143 + H2O <=> G00144 + Acetate (R05917, EC 3.5.1.89). Catalysed by N-acetylglucosaminylphosphatidylinositol deacetylase: CH63R_01937.
Step 3: (GlcN)1 (Ino-P)1 <=> (GlcN)1 (Ino(acyl)-P)1. G00144 + Palmitoyl-CoA <=> G00145 + CoA (R05918, EC 2.3.-.-). Catalysed by glucosaminylphosphatidylinositol acyltransferase: CH63R_05665.
Step 4: (GlcN)1 (Ino(acyl)-P)1 <=> (GlcN)1 (Ino(acyl)-P)1 (Man)1. Reaction R05919.
Step 5: (GlcN)1 (Ino(acyl)-P)1 (Man)1 <=> (GlcN)1 (Ino(acyl)-P)1 (Man)2. G00146 + Dolichyl phosphate D-mannose <=> G13128 + Dolichyl phosphate (R12350, EC 2.4.1.-). Catalysed by GPI mannosyltransferase 2: CH63R_08399.
Step 6: (GlcN)1 (Ino(acyl)-P)1 (Man)2 <=> (GlcN)1 (Ino(acyl)-P)1 (Man)2 (EtN)1 (P)1. G13128 + Phosphatidylethanolamine <=> G00148 + 1,2-Diacyl-sn-glycerol (R12351, EC 2.7.-.-). Catalysed by GPI ethanolamine phosphate transferase 1: CH63R_04523.
Step 7: (GlcN)1 (Ino(acyl)-P)1 (Man)2 (EtN)1 (P)1 <=> (GlcN)1 (Ino(acyl)-P)1 (Man)3 (EtN)1 (P)1. Dolichyl phosphate D-mannose + G00148 <=> Dolichyl phosphate + G00149 (R05922, EC 2.4.1.-). Catalysed by GPI mannosyltransferase 3: CH63R_02252.
Step 8: (GlcN)1 (Ino(acyl)-P)1 (Man)3 (EtN)1 (P)1 <=> (GlcN)1 (Ino(acyl)-P)1 (Man)3 (EtN)2 (P)2. Phosphatidylethanolamine + G00149 <=> 1,2-Diacyl-sn-glycerol + G13044 (R08107, EC 2.7.-.-). Catalysed by GPI ethanolamine phosphate transferase 2/3 subunit F: CH63R_09124; GPI ethanolamine phosphate transferase 3 subunit O: CH63R_02332.
Step 9: (GlcN)1 (Ino(acyl)-P)1 (Man)3 (EtN)2 (P)2 <=> (GlcN)1 (Ino(acyl)-P)1 (Man)3 (EtN)3 (P)3. Phosphatidylethanolamine + G13044 <=> 1,2-Diacyl-sn-glycerol + G13152 (R12702, EC 2.7.-.-). Catalysed by GPI ethanolamine phosphate transferase 2/3 subunit F: CH63R_09124; ethanolamine phosphate transferase 2 subunit G: CH63R_02640.

## Reaction sequence 73 (genes listed for only part of it)
Step 1: D-Ribulose 1,5-bisphosphate <=> 2-Phosphoglycolate + 3-Phospho-D-glycerate. Reaction R03140.
Step 2: 2-Phosphoglycolate <=> Glycolate. Reaction R01334.
Step 3: Glycolate + Oxygen <=> Glyoxylate + Hydrogen peroxide (R00475, EC 1.1.3.15). Catalysed by (S)-2-hydroxy-acid oxidase: CH63R_08814, CH63R_12547.
Step 4: Hydrogen peroxide => Oxygen. 2 Hydrogen peroxide <=> Oxygen + 2 H2O (R00009, EC 1.11.1.6). Catalysed by catalase: CH63R_02435, CH63R_03059, CH63R_03370, CH63R_13864.
Step 5: From the product of step 3: Glyoxylate + L-Glutamate <=> 2-Oxoglutarate + Glycine. Glycine + 2-Oxoglutarate <=> Glyoxylate + L-Glutamate (R00372, EC 2.6.1.44). Catalysed by alanine-glyoxylate transaminase / serine-glyoxylate transaminase / serine-pyruvate transaminase: CH63R_12788.
* Alternative to step 5: Glyoxylate <=> Glycine. L-Alanine + Glyoxylate <=> Pyruvate + Glycine (R00369, EC 2.6.1.44). Catalysed by alanine-glyoxylate transaminase / serine-glyoxylate transaminase / serine-pyruvate transaminase: CH63R_12788.
Step 6: Glycine <=> L-Serine. Reaction R00945 (CH63R_01190, CH63R_09442), as in step 1 of reaction sequence 26.
Step 7: L-Serine + Glyoxylate <=> Hydroxypyruvate + Glycine (R00588, EC 2.6.1.45). Catalysed by alanine-glyoxylate transaminase / serine-glyoxylate transaminase / serine-pyruvate transaminase: CH63R_12788.
Step 8: Hydroxypyruvate <=> D-Glycerate. D-Glycerate + NAD+ <=> Hydroxypyruvate + NADH + H+ (R01388, EC 1.1.1.26). Catalysed by glyoxylate reductase: CH63R_00049, CH63R_01716.
Step 9: D-Glycerate <=> 3-Phospho-D-glycerate. ATP + D-Glycerate <=> ADP + 3-Phospho-D-glycerate (R01514, EC 2.7.1.31). Catalysed by D-glycerate 3-kinase: CH63R_01588, CH63R_07712.
Step 10: From the product of step 7: Glycine <=> Ammonia. Reaction R01221 (CH63R_07066, CH63R_01136, CH63R_11800, CH63R_04113), as in step 4 of reaction sequence 39.

## Reaction sequence 74
Step 1: L-Glutamine <=> Carbamoyl phosphate. 2 ATP + L-Glutamine + HCO3- + H2O <=> 2 ADP + Orthophosphate + L-Glutamate + Carbamoyl phosphate (R00575, EC 6.3.5.5). Catalysed by carbamoyl-phosphate synthase large subunit: CH63R_00672; carbamoyl-phosphate synthase small subunit: CH63R_04678; carbamoyl-phosphate synthase / aspartate carbamoyltransferase: CH63R_07786.
Step 2: Carbamoyl phosphate <=> N-Carbamoyl-L-aspartate. Carbamoyl phosphate + L-Aspartate <=> Orthophosphate + N-Carbamoyl-L-aspartate (R01397, EC 2.1.3.2). Catalysed by carbamoyl-phosphate synthase / aspartate carbamoyltransferase: CH63R_07786.
Step 3: N-Carbamoyl-L-aspartate <=> (S)-Dihydroorotate. (S)-Dihydroorotate + H2O <=> N-Carbamoyl-L-aspartate (R01993, EC 3.5.2.3). Catalysed by dihydroorotase: CH63R_09021.
Step 4: (S)-Dihydroorotate <=> Orotate. (S)-Dihydroorotate + Fumarate <=> Orotate + Succinate (R01867, EC 1.3.98.1). Catalysed by dihydroorotate dehydrogenase (fumarate): CH63R_09074. Alternatively: (S)-Dihydroorotate + Quinone <=> Orotate + Hydroquinone (R01868, EC 1.3.5.2). Catalysed by dihydroorotate dehydrogenase: CH63R_13506.
Step 5: Orotate + 5-Phospho-alpha-D-ribose 1-diphosphate <=> Orotidine 5'-phosphate. Orotidine 5'-phosphate + Diphosphate <=> Orotate + 5-Phospho-alpha-D-ribose 1-diphosphate (R01870, EC 2.4.2.10). Catalysed by orotate phosphoribosyltransferase: CH63R_04587; uridine monophosphate synthetase: CH63R_12904.
Step 6: Orotidine 5'-phosphate <=> UMP. Orotidine 5'-phosphate <=> UMP + CO2 (R00965, EC 4.1.1.23). Catalysed by uridine monophosphate synthetase: CH63R_12904.

## Reaction sequence 75 (genes listed for only part of it)
Step 1: L-Glutamyl-tRNA(Glu) <=> (S)-4-Amino-5-oxopentanoate. Reaction R04109.
Step 2: (S)-4-Amino-5-oxopentanoate <=> 5-Aminolevulinate. Reaction R02272 (CH63R_04884), as in step 3 of reaction sequence 71.
Step 3: 5-Aminolevulinate <=> Porphobilinogen. Reaction R00036 (CH63R_09303), as in step 2 of reaction sequence 14.
Step 4: Porphobilinogen <=> Hydroxymethylbilane. Reaction R00084 (CH63R_04112), as in step 3 of reaction sequence 14.
Step 5: Hydroxymethylbilane <=> Uroporphyrinogen III. Reaction R03165 (CH63R_01148), as in step 4 of reaction sequence 14.
Step 6: Uroporphyrinogen III <=> Precorrin 2. 2 S-Adenosyl-L-methionine + Uroporphyrinogen III <=> 2 S-Adenosyl-L-homocysteine + Precorrin 2 (R03194, EC 2.1.1.107). Catalysed by uroporphyrin-III C-methyltransferase: CH63R_07036.
Step 7: Precorrin 2 <=> Sirohydrochlorin. Precorrin 2 + NAD+ <=> Sirohydrochlorin + NADH + H+ (R03947, EC 1.3.1.76). Catalysed by precorrin-2 dehydrogenase / sirohydrochlorin ferrochelatase: CH63R_05259.
Step 8: Sirohydrochlorin <=> Siroheme. Siroheme + 2 H+ <=> Fe2+ + Sirohydrochlorin (R02864, EC 4.99.1.4). Catalysed by precorrin-2 dehydrogenase / sirohydrochlorin ferrochelatase: CH63R_05259.

## Reaction sequence 76 (genes listed for only part of it)
Step 1: L-Glutamyl-tRNA(Glu) <=> (S)-4-Amino-5-oxopentanoate. Reaction R04109.
Step 2: (S)-4-Amino-5-oxopentanoate <=> 5-Aminolevulinate. Reaction R02272 (CH63R_04884), as in step 3 of reaction sequence 71.
Step 3: 5-Aminolevulinate <=> Porphobilinogen. Reaction R00036 (CH63R_09303), as in step 2 of reaction sequence 14.
Step 4: Porphobilinogen <=> Hydroxymethylbilane. Reaction R00084 (CH63R_04112), as in step 3 of reaction sequence 14.
Step 5: Hydroxymethylbilane <=> Uroporphyrinogen III. Reaction R03165 (CH63R_01148), as in step 4 of reaction sequence 14.
Step 6: Uroporphyrinogen III <=> Coproporphyrinogen III. Reaction R03197 (CH63R_01014), as in step 5 of reaction sequence 14.
Step 7: Coproporphyrinogen III <=> Coproporphyrin III. Coproporphyrinogen III + 3 Oxygen <=> Coproporphyrin III + 3 Hydrogen peroxide (R04178, EC 1.3.3.15). Catalysed by protoporphyrinogen/coproporphyrinogen III oxidase: CH63R_00485.
Step 8: Coproporphyrin III <=> Fe-coproporphyrin III. Fe-coproporphyrin III + 2 H+ <=> Coproporphyrin III + Fe2+ (R11329, EC 4.99.1.9). Catalysed by protoporphyrin/coproporphyrin ferrochelatase: CH63R_04858.
Step 9: Fe-coproporphyrin III <=> Heme. Reaction R11522.

## Reaction sequence 77 (genes listed for only part of it)
Step 1: GTP <=> 2,5-Diamino-6-(5-phospho-D-ribosylamino)pyrimidin-4(3H)-one. GTP + 4 H2O <=> Formate + 2,5-Diamino-6-(5-phospho-D-ribosylamino)pyrimidin-4(3H)-one + 2 Orthophosphate (R00425, EC 3.5.4.25). Catalysed by GTP cyclohydrolase II: CH63R_08589.
Step 2: 2,5-Diamino-6-(5-phospho-D-ribosylamino)pyrimidin-4(3H)-one => 2,5-Diamino-6-(5-phospho-D-ribitylamino)pyrimidin-4(3H)-one. 2,5-Diamino-6-(5-phospho-D-ribosylamino)pyrimidin-4(3H)-one + NADH + H+ <=> 2,5-Diamino-6-(5-phospho-D-ribitylamino)pyrimidin-4(3H)-one + NAD+ (R09375, EC 1.1.1.302). Catalysed by 2,5-diamino-6-(ribosylamino)-4(3H)-pyrimidinone 5'-phosphate reductase: CH63R_04717. Alternatively: 2,5-Diamino-6-(5-phospho-D-ribosylamino)pyrimidin-4(3H)-one + NADPH + H+ <=> 2,5-Diamino-6-(5-phospho-D-ribitylamino)pyrimidin-4(3H)-one + NADP+ (R09376, EC 1.1.1.302). Catalysed by 2,5-diamino-6-(ribosylamino)-4(3H)-pyrimidinone 5'-phosphate reductase: CH63R_04717.
Step 3: 2,5-Diamino-6-(5-phospho-D-ribitylamino)pyrimidin-4(3H)-one <=> 5-Amino-6-(5'-phospho-D-ribitylamino)uracil. Reaction R09377.
Step 4: 5-Amino-6-(5'-phospho-D-ribitylamino)uracil <=> 5-Amino-6-(1-D-ribitylamino)uracil. Reaction R07280.
Step 5: New starting compound: D-Ribulose 5-phosphate <=> L-3,4-Dihydroxybutan-2-one 4-phosphate. D-Ribulose 5-phosphate <=> L-3,4-Dihydroxybutan-2-one 4-phosphate + Formate (R07281, EC 4.1.99.12). Catalysed by 3,4-dihydroxy 2-butanone 4-phosphate synthase: CH63R_08032.
Step 6: 5-Amino-6-(1-D-ribitylamino)uracil + L-3,4-Dihydroxybutan-2-one 4-phosphate <=> 6,7-Dimethyl-8-(D-ribityl)lumazine. 5-Amino-6-(1-D-ribitylamino)uracil + L-3,4-Dihydroxybutan-2-one 4-phosphate <=> 6,7-Dimethyl-8-(D-ribityl)lumazine + 2 H2O + Orthophosphate (R04457, EC 2.5.1.78). Catalysed by 6,7-dimethyl-8-ribityllumazine synthase: CH63R_11818.
Step 7: 6,7-Dimethyl-8-(D-ribityl)lumazine <=> Riboflavin. 2 6,7-Dimethyl-8-(D-ribityl)lumazine <=> Riboflavin + 5-Amino-6-(1-D-ribitylamino)uracil (R00066, EC 2.5.1.9). Catalysed by riboflavin synthase: CH63R_11757.
Step 8: Riboflavin <=> FMN. ATP + Riboflavin <=> ADP + FMN (R00549, EC 2.7.1.26). Catalysed by riboflavin kinase: CH63R_08046.
Step 9: FMN <=> FAD. ATP + FMN <=> Diphosphate + FAD (R00161, EC 2.7.7.2). Catalysed by FAD synthetase: CH63R_10946.

## Reaction sequence 78 (genes listed for only part of it)
Step 1: AMP <=> IMP. AMP + H2O <=> IMP + Ammonia (R00181, EC 3.5.4.6). Catalysed by AMP deaminase: CH63R_11870.
Step 2: IMP <=> Inosine. IMP + H2O <=> Inosine + Orthophosphate (R01126, EC 3.1.3.99, 3.1.3.-). Catalysed by IMP and pyridine-specific 5'-nucleotidase: CH63R_09956.
Step 3: From the substrate of step 1: AMP <=> Adenosine. Reaction R00183.
Step 4: Adenosine <=> Inosine. Adenosine + H2O <=> Inosine + Ammonia (R01560, EC 3.5.4.4). Catalysed by adenosine deaminase: CH63R_13926; adenosine deaminase CECR1: CH63R_08123, CH63R_08889.
Step 5: Inosine <=> Hypoxanthine. Reaction R01863.
Step 6: Hypoxanthine <=> Xanthine. Hypoxanthine + NAD+ + H2O <=> Xanthine + NADH + H+ (R01768, EC 1.17.1.4). Catalysed by xanthine dehydrogenase/oxidase: CH63R_10755. Alternatively: Hypoxanthine + Oxygen + H2O <=> Xanthine + Hydrogen peroxide (R01769, EC 1.17.3.2). Catalysed by xanthine dehydrogenase/oxidase: CH63R_10755.
Step 7: Xanthine <=> Urate. Xanthine + NAD+ + H2O <=> Urate + NADH + H+ (R02103, EC 1.17.1.4). Catalysed by xanthine dehydrogenase/oxidase: CH63R_10755. Alternatively: Xanthine + H2O + Oxygen <=> Urate + Hydrogen peroxide (R02107, EC 1.17.3.2). Catalysed by xanthine dehydrogenase/oxidase: CH63R_10755.

## Reaction sequence 79 (genes listed for only part of it)
Step 1: UDP-glucose <=> UDP-glucuronate. UDP-glucose + H2O + 2 NAD+ <=> UDP-glucuronate + 2 NADH + 2 H+ (R00286, EC 1.1.1.22). Catalysed by UDPglucose 6-dehydrogenase: CH63R_01497, CH63R_01797, CH63R_05236, CH63R_13155.
Step 2: UDP-glucuronate <=> beta-D-Glucuronoside. Reaction R01383.
Step 3: beta-D-Glucuronoside <=> D-Glucuronate. H2O + beta-D-Glucuronoside <=> D-Glucuronate + Alcohol (R01478, EC 3.2.1.31). Catalysed by beta-glucuronidase: CH63R_03934.
Step 4: D-Glucuronate <=> L-Gulonate. L-Gulonate + NADP+ <=> D-Glucuronate + NADPH + H+ (R01481, EC 1.1.1.2). Catalysed by alcohol dehydrogenase (NADP+): CH63R_00298, CH63R_03268, CH63R_03465, CH63R_07966, CH63R_12580, CH63R_14100.
Step 5: L-Gulonate <=> 3-Dehydro-L-gulonate. Reaction R02640.
Step 6: 3-Dehydro-L-gulonate <=> L-Xylulose. Reaction R01905.
Step 7: L-Xylulose <=> Xylitol. Xylitol + NADP+ <=> L-Xylulose + NADPH + H+ (R01904, EC 1.1.1.10). Catalysed by L-xylulose reductase: CH63R_08712, CH63R_12223, CH63R_12948.
Step 8: Xylitol <=> D-Xylulose. Xylitol + NAD+ <=> D-Xylulose + NADH + H+ (R01896, EC 1.1.1.14, 1.1.1.9). Catalysed by L-iditol 2-dehydrogenase: CH63R_07875, CH63R_10015; D-xylulose reductase: CH63R_05393, CH63R_10797.
Step 9: D-Xylulose <=> D-Xylulose 5-phosphate. ATP + D-Xylulose <=> ADP + D-Xylulose 5-phosphate (R01639, EC 2.7.1.17). Catalysed by xylulokinase: CH63R_02452.

## Reaction sequence 80 (genes listed for only part of it)
Step 1: Xanthine <=> Urate. Reaction R02103 (CH63R_10755), as in step 7 of reaction sequence 78. Alternatively: Reaction R02107 (CH63R_10755), as in step 7 of reaction sequence 78.
Step 2: Urate <=> 5-Hydroxyisourate. Urate + Oxygen + H2O <=> 5-Hydroxyisourate + Hydrogen peroxide (R02106, EC 1.7.3.3). Catalysed by urate oxidase: CH63R_01989.
Step 3: 5-Hydroxyisourate <=> 5-Hydroxy-2-oxo-4-ureido-2,5-dihydro-1H-imidazole-5-carboxylate. 5-Hydroxyisourate + H2O <=> 5-Hydroxy-2-oxo-4-ureido-2,5-dihydro-1H-imidazole-5-carboxylate (R06601, EC 3.5.2.17). Catalysed by 5-hydroxyisourate hydrolase: CH63R_09212.
Step 4: 5-Hydroxy-2-oxo-4-ureido-2,5-dihydro-1H-imidazole-5-carboxylate <=> (S)-Allantoin. Reaction R06604.
Step 5: (S)-Allantoin <=> Allantoate. (S)-Allantoin + H2O <=> Allantoate (R02425, EC 3.5.2.5). Catalysed by allantoinase: CH63R_12249.
Step 6: Allantoate <=> Urea. Allantoate + H2O <=> (S)-Ureidoglycolate + Urea (R02422, EC 3.5.3.4). Catalysed by allantoicase: CH63R_12857.

## Reaction sequence 81
Step 1: L-Valine <=> 3-Methyl-2-oxobutanoic acid. Reaction R01214 (CH63R_08074, CH63R_08517, CH63R_09531, CH63R_09767, CH63R_11132, CH63R_14083), as in step 5 of reaction sequence 4.
Step 2: 3-Methyl-2-oxobutanoic acid <=> 2-Dehydropantoate. 5,10-Methylenetetrahydrofolate + 3-Methyl-2-oxobutanoic acid + H2O <=> Tetrahydrofolate + 2-Dehydropantoate (R01226, EC 2.1.2.11). Catalysed by 3-methyl-2-oxobutanoate hydroxymethyltransferase: CH63R_14107.
Step 3: 2-Dehydropantoate <=> (R)-Pantoate. (R)-Pantoate + NADP+ <=> 2-Dehydropantoate + NADPH + H+ (R02472, EC 1.1.1.169). Catalysed by 2-dehydropantoate 2-reductase: CH63R_02231.
Step 4: New starting compound: L-Aspartate <=> beta-Alanine. L-Aspartate <=> beta-Alanine + CO2 (R00489, EC 4.1.1.15). Catalysed by glutamate decarboxylase: CH63R_01306, CH63R_07374, CH63R_10757.
Step 5: (R)-Pantoate + beta-Alanine <=> Pantothenate. ATP + (R)-Pantoate + beta-Alanine <=> AMP + Diphosphate + Pantothenate (R02473, EC 6.3.2.1). Catalysed by pantoate--beta-alanine ligase: CH63R_05032.

## Reaction sequence 82 (genes listed for only part of it)
Step 1: Glycine + NAD+ <=> ADP-5-ethyl-4-methylthiazole-2-carboxylate. NAD+ + Glycine + [Protein]-L-cysteine <=> ADP-5-ethyl-4-methylthiazole-2-carboxylate + Nicotinamide + [Protein]-dehydroalanine + 3 H2O (R10685, EC 2.4.2.60). Catalysed by cysteine-dependent adenosine diphosphate thiazole synthase: CH63R_12560.
Step 2: ADP-5-ethyl-4-methylthiazole-2-carboxylate <=> 2-(2-Carboxy-4-methylthiazol-5-yl)ethyl phosphate. Reaction R10711.
Step 3: New starting compound: Pyridoxal phosphate <=> 4-Amino-2-methyl-5-(phosphooxymethyl)pyrimidine. Pyridoxal phosphate + L-Histidine <=> 4-Amino-2-methyl-5-(phosphooxymethyl)pyrimidine (R10686). Catalysed by pyrimidine precursor biosynthesis enzyme: CH63R_06169.
Step 4: 4-Amino-2-methyl-5-(phosphooxymethyl)pyrimidine <=> 4-Amino-5-hydroxymethyl-2-methylpyrimidine diphosphate. Reaction R04509.
Step 5: 4-Amino-5-hydroxymethyl-2-methylpyrimidine diphosphate + 2-(2-Carboxy-4-methylthiazol-5-yl)ethyl phosphate <=> Thiamin monophosphate. 4-Amino-5-hydroxymethyl-2-methylpyrimidine diphosphate + 2-(2-Carboxy-4-methylthiazol-5-yl)ethyl phosphate <=> Thiamin monophosphate + Diphosphate + CO2 (R10712, EC 2.5.1.3). Catalysed by thiamine-phosphate diphosphorylase / hydroxyethylthiazole kinase: CH63R_02669.
Step 6: Thiamin monophosphate <=> Thiamine. Thiamin monophosphate + H2O <=> Thiamine + Orthophosphate (R02135, EC 3.1.3.1, 3.1.3.2). Catalysed by alkaline phosphatase: CH63R_01198, CH63R_02002; acid phosphatase: CH63R_00082, CH63R_01793, CH63R_02685, CH63R_06934; low molecular weight phosphotyrosine protein phosphatase: CH63R_08550.
Step 7: Thiamine <=> Thiamin diphosphate. ATP + Thiamine <=> AMP + Thiamin diphosphate (R00619, EC 2.7.6.2). Catalysed by thiamine pyrophosphokinase: CH63R_05293.

## Reaction sequence 83 (genes listed for only part of it)
Step 1: Pantothenate <=> D-4'-Phosphopantothenate. ATP + Pantothenate <=> ADP + D-4'-Phosphopantothenate (R03018, EC 2.7.1.33). Catalysed by type II pantothenate kinase: CH63R_07649.
Step 2: D-4'-Phosphopantothenate <=> (R)-4'-Phosphopantothenoyl-L-cysteine. ATP + D-4'-Phosphopantothenate + L-Cysteine <=> AMP + Diphosphate + (R)-4'-Phosphopantothenoyl-L-cysteine (R04230, EC 6.3.2.51). Catalysed by phosphopantothenate---cysteine ligase (ATP): CH63R_07523.
Step 3: (R)-4'-Phosphopantothenoyl-L-cysteine <=> Pantetheine 4'-phosphate. (R)-4'-Phosphopantothenoyl-L-cysteine <=> Pantetheine 4'-phosphate + CO2 (R03269, EC 4.1.1.36). Catalysed by phosphopantothenoylcysteine decarboxylase: CH63R_08876.
Step 4: Pantetheine 4'-phosphate <=> Dephospho-CoA. Reaction R03035.
Step 5: Dephospho-CoA <=> CoA. ATP + Dephospho-CoA <=> ADP + CoA (R00130, EC 2.7.1.24). Catalysed by dephospho-CoA kinase: CH63R_02531.

## Reaction sequence 84 (genes listed for only part of it)
Step 1: Geranylgeranyl diphosphate + Indoleglycerol phosphate <=> 3-Geranylgeranylindole. Reaction R10349.
Step 2: 3-Geranylgeranylindole <=> 10,11-Epoxy-3-geranylgeranylindole. 3-Geranylgeranylindole + Oxygen + NADPH + H+ <=> 10,11-Epoxy-3-geranylgeranylindole + NADP+ + H2O (R10350, EC 1.14.13.-). Catalysed by FAD dependent monooxygenase: CH63R_05475.
Step 3: 10,11-Epoxy-3-geranylgeranylindole <=> Emindole SB (R10352). Catalysed by paspaline synthase: CH63R_05476.
Step 4: Emindole SB <=> 14,15-Epoxyemindole SB. Emindole SB + Oxygen + NADPH + H+ <=> 14,15-Epoxyemindole SB + NADP+ + H2O (R10351, EC 1.14.13.-). Catalysed by FAD dependent monooxygenase: CH63R_05475.
Step 5: 14,15-Epoxyemindole SB <=> Paspaline (R10353). Catalysed by paspaline synthase: CH63R_05476.

## Reaction sequence 85 (genes listed for only part of it)
Step 1: (6Z,9Z,12Z,15Z,18Z,21Z)-Tetracosahexaenoyl-CoA => (2E,6Z,9Z,12Z,15Z,18Z,21Z)-Tetracosaheptaenoyl-CoA. (6Z,9Z,12Z,15Z,18Z,21Z)-Tetracosahexaenoyl-CoA + Oxygen <=> (2E,6Z,9Z,12Z,15Z,18Z,21Z)-Tetracosaheptaenoyl-CoA + Hydrogen peroxide (R07934, EC 1.3.3.6). Catalysed by acyl-CoA oxidase: CH63R_11258.
Step 2: (2E,6Z,9Z,12Z,15Z,18Z,21Z)-Tetracosaheptaenoyl-CoA => (3R,6Z,9Z,12Z,15Z,18Z,21Z)-3-Hydroxytetracosahexaenoyl-CoA. Reaction R07935.
Step 3: (3R,6Z,9Z,12Z,15Z,18Z,21Z)-3-Hydroxytetracosahexaenoyl-CoA => (6Z,9Z,12Z,15Z,18Z,21Z)-3-Oxotetracosahexaenoyl-CoA. Reaction R07936.
Step 4: (6Z,9Z,12Z,15Z,18Z,21Z)-3-Oxotetracosahexaenoyl-CoA => (4Z,7Z,10Z,13Z,16Z,19Z)-Docosahexaenoyl-CoA. (4Z,7Z,10Z,13Z,16Z,19Z)-Docosahexaenoyl-CoA + Acetyl-CoA <=> CoA + (6Z,9Z,12Z,15Z,18Z,21Z)-3-Oxotetracosahexaenoyl-CoA (R07937, EC 2.3.1.16, 2.3.1.176). Catalysed by acetyl-CoA acyltransferase 1: CH63R_05320, CH63R_14072; sterol carrier protein 2: CH63R_10428.
Step 5: New starting compound: (6Z,9Z,12Z,15Z,18Z)-Tetracosapentaenoyl-CoA => (2E,6Z,9Z,12Z,15Z,18Z)-Tetracosahexaenoyl-CoA. (6Z,9Z,12Z,15Z,18Z)-Tetracosapentaenoyl-CoA + Oxygen <=> (2E,6Z,9Z,12Z,15Z,18Z)-Tetracosahexaenoyl-CoA + Hydrogen peroxide (R07950, EC 1.3.3.6). Catalysed by acyl-CoA oxidase: CH63R_11258.
Step 6: (2E,6Z,9Z,12Z,15Z,18Z)-Tetracosahexaenoyl-CoA => (3R,6Z,9Z,12Z,15Z,18Z)-3-Hydroxytetracosapentaenoyl-CoA. Reaction R07951.
Step 7: (3R,6Z,9Z,12Z,15Z,18Z)-3-Hydroxytetracosapentaenoyl-CoA => (6Z,9Z,12Z,15Z,18Z)-3-Oxotetracosapentaenoyl-CoA. Reaction R07952.
Step 8: (6Z,9Z,12Z,15Z,18Z)-3-Oxotetracosapentaenoyl-CoA => (4Z,7Z,10Z,13Z,16Z)-Docosapentaenoyl-CoA. (4Z,7Z,10Z,13Z,16Z)-Docosapentaenoyl-CoA + Acetyl-CoA <=> CoA + (6Z,9Z,12Z,15Z,18Z)-3-Oxotetracosapentaenoyl-CoA (R07953, EC 2.3.1.16, 2.3.1.176). Catalysed by acetyl-CoA acyltransferase 1: CH63R_05320, CH63R_14072; sterol carrier protein 2: CH63R_10428.

## Reaction sequence 86 (genes listed for only part of it)
Step 1: Betaine <=> N,N-Dimethylglycine. Reaction R13016.
Step 2: N,N-Dimethylglycine <=> Sarcosine. N,N-Dimethylglycine + Tetrahydrofolate + Oxygen <=> Sarcosine + 5,10-Methylenetetrahydrofolate + Hydrogen peroxide (R01564, EC 1.5.3.10). Catalysed by dimethylglycine oxidase: CH63R_09496.
Step 3: Sarcosine <=> Glycine. Sarcosine + H2O + Oxygen <=> Glycine + Formaldehyde + Hydrogen peroxide (R00610, EC 1.5.3.1). Catalysed by sarcosine oxidase / L-pipecolate oxidase: CH63R_00228, CH63R_08942, CH63R_10524, CH63R_10711, CH63R_14059.
Step 4: Glycine <=> L-Serine. Reaction R00945 (CH63R_01190, CH63R_09442), as in step 1 of reaction sequence 26.
Step 5: L-Serine <=> Pyruvate. L-Serine <=> Pyruvate + Ammonia (R00220, EC 4.3.1.19). Catalysed by threonine dehydratase: CH63R_06194, CH63R_09290.

## Reaction sequence 87 (genes listed for only part of it)
Step 1: IMP <=> Xanthosine 5'-phosphate. IMP + NAD+ + H2O <=> Xanthosine 5'-phosphate + NADH + H+ (R01130, EC 1.1.1.205). Catalysed by IMP dehydrogenase: CH63R_05972.
Step 2: Xanthosine 5'-phosphate <=> GMP. Reaction R01230 or R01231.
Step 3: GMP <=> GDP. ATP + GMP <=> ADP + GDP (R00332, EC 2.7.4.8). Catalysed by guanylate kinase: CH63R_10878.
Step 4: GDP <=> GTP. ATP + GDP <=> ADP + GTP (R00330, EC 2.7.4.6). Catalysed by nucleoside-diphosphate kinase: CH63R_03869.

## Reaction sequence 88 (genes listed for only part of it)
Step 1: 1-Phosphatidyl-D-myo-inositol <=> 1-Phosphatidyl-1D-myo-inositol 4-phosphate. ATP + 1-Phosphatidyl-D-myo-inositol <=> ADP + 1-Phosphatidyl-1D-myo-inositol 4-phosphate (R03361, EC 2.7.1.67). Catalysed by phosphatidylinositol 4-kinase A: CH63R_11814; phosphatidylinositol 4-kinase type 2: CH63R_04598; phosphatidylinositol 4-kinase B: CH63R_02265.
Step 2: 1-Phosphatidyl-1D-myo-inositol 4-phosphate <=> 1-Phosphatidyl-D-myo-inositol 4,5-bisphosphate. ATP + 1-Phosphatidyl-1D-myo-inositol 4-phosphate <=> ADP + 1-Phosphatidyl-D-myo-inositol 4,5-bisphosphate (R03469, EC 2.7.1.68). Catalysed by 1-phosphatidylinositol-4-phosphate 5-kinase: CH63R_12196.
Step 3: 1-Phosphatidyl-D-myo-inositol 4,5-bisphosphate <=> D-myo-Inositol 1,4,5-trisphosphate. 1-Phosphatidyl-D-myo-inositol 4,5-bisphosphate + H2O <=> D-myo-Inositol 1,4,5-trisphosphate + 1,2-Diacyl-sn-glycerol (R03435, EC 3.1.4.11). Catalysed by phosphatidylinositol phospholipase C, delta: CH63R_04050, CH63R_07560, CH63R_10450.
Step 4: D-myo-Inositol 1,4,5-trisphosphate <=> 1D-myo-Inositol 1,3,4,5-tetrakisphosphate. Reaction R03433.

## Reaction sequence 89 (genes listed for only part of it)
Step 1: L-Ornithine <=> L-Glutamate 5-semialdehyde. L-Ornithine + 2-Oxoglutarate <=> L-Glutamate 5-semialdehyde + L-Glutamate (R00667, EC 2.6.1.13). Catalysed by ornithine--oxo-acid transaminase: CH63R_02251.
Step 2: L-Glutamate 5-semialdehyde <=> (S)-1-Pyrroline-5-carboxylate. L-Glutamate 5-semialdehyde <=> (S)-1-Pyrroline-5-carboxylate + H2O (R03314). Non-enzymatic.
Step 3: (S)-1-Pyrroline-5-carboxylate <=> L-Proline. L-Proline + NAD+ <=> (S)-1-Pyrroline-5-carboxylate + NADH + H+ (R01248, EC 1.5.1.2). Catalysed by pyrroline-5-carboxylate reductase: CH63R_02675, CH63R_03839, CH63R_10528. Alternatively: Reaction R01251 (CH63R_02675, CH63R_03839, CH63R_10528), as in step 4 of reaction sequence 50.
Step 4: L-Proline <=> (S)-1-Pyrroline-5-carboxylate. Reaction R01253.

## Reaction sequence 90 (genes listed for only part of it)
Step 1: Putrescine <=> N-Acetylputrescine. Reaction R01156.

Name of this pathway: Metabolic pathways - Colletotrichum higginsianum
KEGG pathway chig01100
